One subsystem of B_producta (DriesClose/Validation-PaRMMoSaHN), a genome-scale metabolic model of an organism or community that the file does not name: 6 reactions and 3 genes.

1. L-Tryptophan:2-oxoglutarate aminotransferase, EC 2.6.1.1, 2.6.1.57, 2.6.1.27
   2-Oxoglutarate + L-Tryptophan <-> L-Glutamate + Indolepyruvate  (cytosol)
   Genes: OCPOBL_02380 or OCPOBL_04985

2. L-Phenylalanine:2-oxoglutarate aminotransferase, EC 2.6.1.1, 2.6.1.57, 2.6.1.27
   2-Oxoglutarate + L-Phenylalanine <-> L-Glutamate + Phenylpyruvate  (cytosol)
   Genes: OCPOBL_02380 or OCPOBL_04985

3. 5-Hydroxy-L-tryptophan:2-oxoglutarate aminotransferase, EC 2.6.1.1, 2.6.1.57, 2.6.1.27
   2-Oxoglutarate + 5-Hydroxy-L-tryptophan <-> L-Glutamate + 5-Hydroxyindolepyruvate  (cytosol)
   Genes: OCPOBL_02380 or OCPOBL_04985

4. L-arogenate hydro-lyase (decarboxylating; L-phenylalanine-forming), EC 4.2.1.51
   H+ + Pretyrosine -> H2O + CO2 + L-Phenylalanine  (cytosol)
   Genes: OCPOBL_04885

5. Chorismate pyruvatemutase, EC 5.4.99.5
   Chorismate -> Prephenate  (cytosol)
   Genes: OCPOBL_04885

6. prephenate hydro-lyase (decarboxylating; phenylpyruvate-forming), EC 4.2.1.51
   H+ + Prephenate -> H2O + CO2 + Phenylpyruvate  (cytosol)
   Genes: OCPOBL_04885

Subsystem: L-phenylalanine biosynthesis I